iFap484.V01.00 (beatrizgj/MDPbiomeGEM): Cell Envelope Biosynthesis
Organism: an organism or community that the file does not name
91 reactions and 27 genes.
The model file names no subsystems; reactions are grouped by the subsystem or pathway that their identifiers have in BiGG, VMH, KEGG or MetaCyc, so a group may be only a fragment of its pathway.

1. glutamine-fructose-6-phosphate transaminase, EC 2.6.1.16
   D-Fructose 6-phosphate_C6H13O9P + L-Glutamine_C5H10N2O3 => L-Glutamate_C5H9NO4 + D-Glucosamine 6-phosphate_C6H14NO8P  (cytosol)
   Genes: FAEPRAA2165_01327

2. glutamate racemase, EC 5.1.1.3
   D-Glutamate_C5H9NO4 <=> L-Glutamate_C5H9NO4  (cytosol)
   Genes: FAEPRAA2165_01017

3. phosphoglucosamine mutase, EC 5.4.2.10
   D-Glucosamine 1-phosphate_C6H14NO8P <=> D-Glucosamine 6-phosphate_C6H14NO8P  (cytosol)
   Genes: FAEPRAA2165_00615

4. UTP-glucose-1-phosphate uridylyltransferase (irreversible), EC 2.7.7.64, 2.7.7.9
   D-Glucose 1-phosphate_C6H13O9P + UTP_C9H15N2O15P3 + H+ => Diphosphate_H4O7P2 + UDPglucose_C15H24N2O17P2  (cytosol)
   Genes: FAEPRAA2165_00745

5. D-alanine-D-alanine ligase (reversible), EC 6.3.2.4
   2 D-Alanine_C3H7NO2 + ATP_C10H16N5O13P3 <=> D-Alanyl-D-alanine_C6H12N2O3 + ADP_C10H15N5O10P2 + H+ + Phosphate_H3O4P  (cytosol)
   Genes: FAEPRAA2165_01016

6. UDP-N-acetylmuramoyl-L-alanyl-D-glutamyl-meso-2,6-diaminopimeloyl-D-alanyl-D-alanine synthetase, EC 6.3.2.10
   UDP-N-acetylmuramoyl-L-alanyl-D-gamma-glutamyl-meso-2,6-diaminopimelate_C35H55N7O26P2 + D-Alanyl-D-alanine_C6H12N2O3 + ATP_C10H16N5O13P3 => UDP-N-acetylmuramoyl-L-alanyl-D-glutamyl-meso-2,6-diaminopimeloyl-D-alanyl-D-alanine_C41H65N9O28P2 + ADP_C10H15N5O10P2 + H+ + Phosphate_H3O4P  (cytosol)
   Genes: FAEPRAA2165_00628

7. phospho-N-acetylmuramoyl-pentapeptide-transferase (meso-2,6-diaminopimelate), EC 2.7.8.13
   UDP-N-acetylmuramoyl-L-alanyl-D-glutamyl-meso-2,6-diaminopimeloyl-D-alanyl-D-alanine_C41H65N9O28P2 + Undecaprenyl phosphate_C55H91O4P => UMP_C9H13N2O9P + Undecaprenyl-diphospho-N-acetylmuramoyl-L-alanyl-D-glutamyl-meso-2,6-diaminopimeloyl-D-alanyl-D-alanine_C87H143N7O23P2  (cytosol)
   Genes: FAEPRAA2165_01293

8. UDP-N-acetylglucosamine-N-acetylmuramyl-(pentapeptide)pyrophosphoryl-undecaprenol N-acetylglucosamine transferase, EC 2.4.1.227
   UDP-N-acetyl-D-glucosamine_C17H27N3O17P2 + Undecaprenyl-diphospho-N-acetylmuramoyl-L-alanyl-D-glutamyl-meso-2,6-diaminopimeloyl-D-alanyl-D-alanine_C87H143N7O23P2 => UDP_C9H14N2O12P2 + Undecaprenyl-diphospho-N-acetylmuramoyl-(N-acetylglucosamine)-L-ala-D-glu-meso-2,6-diaminopimeloyl-D-ala-D-ala_C95H156N8O28P2 + H+  (cytosol)
   Genes: FAEPRAA2165_00625

9. 3-oxoacyl-[acyl-carrier-protein] reductase (n-C4:0), EC 1.1.1.100
   NADPH_C21H30N7O17P3 + Acetoacetyl-ACP_C15H25N2O9PRS + H+ <=> NADP+_C21H28N7O17P3 + (3R)-3-Hydroxyacyl-[acyl-carrier protein]_C15H27N2O9PRS  (cytosol)
   Genes: FAEPRAA2165_00678 and FAEPRAA2165_03071

10. 3-oxoacyl-[acyl-carrier-protein] reductase (n-C6:0), EC 1.1.1.100, 2.3.1.-, 2.3.1.85
   NADPH_C21H30N7O17P3 + 3-Oxohexanoyl-[acyl-carrier protein]_C17H29N2O9PRS + H+ <=> NADP+_C21H28N7O17P3 + (R)-3-Hydroxyhexanoyl-[acyl-carrier protein]_C17H31N2O9PRS  (cytosol)
   Genes: FAEPRAA2165_00678 and FAEPRAA2165_03071

11. 3-oxoacyl-[acyl-carrier-protein] reductase (n-C8:0), EC 1.1.1.100, 2.3.1.-, 2.3.1.85
   NADPH_C21H30N7O17P3 + 3-Oxooctanoyl-[acyl-carrier protein]_C19H33N2O9PRS + H+ <=> NADP+_C21H28N7O17P3 + (R)-3-Hydroxyoctanoyl-[acyl-carrier protein]_C19H35N2O9PRS  (cytosol)
   Genes: FAEPRAA2165_00678 and FAEPRAA2165_03071

12. 3-oxoacyl-[acyl-carrier-protein] reductase (n-C10:0), EC 1.1.1.100, 2.3.1.-, 2.3.1.85
   NADPH_C21H30N7O17P3 + 3-Oxodecanoyl-[acyl-carrier protein]_C21H37N2O9PRS + H+ <=> NADP+_C21H28N7O17P3 + (R)-3-Hydroxydecanoyl-[acyl-carrier protein]_C21H39N2O9PRS  (cytosol)
   Genes: FAEPRAA2165_00678 and FAEPRAA2165_03071

13. 3-oxoacyl-[acyl-carrier-protein] reductase (n-C12:0), EC 1.1.1.100, 2.3.1.-, 2.3.1.85
   NADPH_C21H30N7O17P3 + 3-Oxododecanoyl-[acyl-carrier protein]_C23H41N2O9PRS + H+ <=> NADP+_C21H28N7O17P3 + (R)-3-Hydroxydodecanoyl-[acyl-carrier protein]_C23H43N2O9PRS  (cytosol)
   Genes: FAEPRAA2165_00678 and FAEPRAA2165_03071

14. 3-oxoacyl-[acyl-carrier-protein] reductase (n-C14:0), EC 1.1.1.100, 2.3.1.-, 2.3.1.85
   NADPH_C21H30N7O17P3 + 3-Oxotetradecanoyl-[acyl-carrier protein]_C25H45N2O9PRS + H+ <=> NADP+_C21H28N7O17P3 + (R)-3-Hydroxytetradecanoyl-[acyl-carrier protein]_C25H47N2O9PRS  (cytosol)
   Genes: FAEPRAA2165_00678 and FAEPRAA2165_03071

15. 3-oxoacyl-[acyl-carrier-protein] reductase (n-C16:0), EC 1.1.1.100, 2.3.1.-, 2.3.1.85
   NADPH_C21H30N7O17P3 + 3-Oxohexadecanoyl-[acyl-carrier protein]_C27H49N2O9PRS + H+ <=> NADP+_C21H28N7O17P3 + R-3-hydroxypalmitoyl-[acyl-carrier protein]_C27H51N2O9PRS  (cytosol)
   Genes: FAEPRAA2165_00678 and FAEPRAA2165_03071

16. 3-oxoacyl-[acyl-carrier-protein] reductase (n-C18:0), EC 1.1.1.100
   NADPH_C21H30N7O17P3 + 3-Oxooctadecanoyl-[acyl-carrier protein]_C29H53N2O9PRS + H+ <=> NADP+_C21H28N7O17P3 + (R)-3-Hydroxyoctadecanoyl-[acyl-carrier protein]_C29H55N2O9PRS  (cytosol)
   Genes: FAEPRAA2165_00678 and FAEPRAA2165_03071

17. 3-hydroxyacyl-[acyl-carrier-protein] dehydratase (n-C18:0), EC 2.3.1.-, 4.2.1.-, 4.2.1.61
   (R)-3-Hydroxyoctadecanoyl-[acyl-carrier protein]_C29H55N2O9PRS => trans-octadec-2-enoyl-[acyl-carrier protein]_C29H53N2O8PRS + H2O_H2O  (cytosol)
   Genes: FAEPRAA2165_03073

18. enoyl-[acyl-carrier-protein] reductase (NADPH) (n-C18:0), EC 1.3.1.10
   NADPH_C21H30N7O17P3 + trans-octadec-2-enoyl-[acyl-carrier protein]_C29H53N2O8PRS + H+ => NADP+_C21H28N7O17P3 + Octadecanoyl-ACP (n-C18:0ACP)_C29H55N2O8PRS  (cytosol)
   Genes: FAEPRAA2165_03068

19. enoyl-[acyl-carrier-protein] reductase (NADH) (n-C18:0), EC 1.3.1.9
   NADH_C21H29N7O14P2 + trans-octadec-2-enoyl-[acyl-carrier protein]_C29H53N2O8PRS + H+ => NAD+_C21H27N7O14P2 + Octadecanoyl-ACP (n-C18:0ACP)_C29H55N2O8PRS  (cytosol)
   Genes: FAEPRAA2165_03068

20. undecaprenyl-diphosphatase
   Undecaprenyl diphosphate_C55H92O7P2 + H2O_H2O => Undecaprenyl phosphate_C55H91O4P + H+ + Phosphate_H3O4P  (cytosol)
   Genes: FAEPRAA2165_00284

21. 3-hydroxyacyl-[acyl-carrier-protein] dehydratase (n-C16:0), EC 2.3.1.-, 2.3.1.85, 2.3.1.86
   R-3-hydroxypalmitoyl-[acyl-carrier protein]_C27H51N2O9PRS => trans-Hexadec-2-enoyl-[acyl-carrier protein]_C27H49N2O8PRS + H2O_H2O  (cytosol)
   Genes: FAEPRAA2165_03073

22. enoyl-[acyl-carrier-protein] reductase (NADPH) (n-C16:0), EC 1.3.1.10
   NADPH_C21H30N7O17P3 + trans-Hexadec-2-enoyl-[acyl-carrier protein]_C27H49N2O8PRS + H+ => NADP+_C21H28N7O17P3 + Palmitoyl-ACP (n-C16:0ACP)_C27H51N2O8PRS  (cytosol)
   Genes: FAEPRAA2165_03068

23. 3-oxoacyl-[acyl-carrier-protein] synthase (n-C18:0), EC 2.3.1.41
   Malonyl-[acyl-carrier protein]_C14H22N2O10PRS + Palmitoyl-ACP (n-C16:0ACP)_C27H51N2O8PRS + H+ => CO2_CO2 + acyl carrier protein_C11H21N2O7PRS + 3-Oxooctadecanoyl-[acyl-carrier protein]_C29H53N2O9PRS  (cytosol)
   Genes: FAEPRAA2165_03072

24. enoyl-[acyl-carrier-protein] reductase (NADH) (n-C16:0), EC 1.3.1.9
   NADH_C21H29N7O14P2 + trans-Hexadec-2-enoyl-[acyl-carrier protein]_C27H49N2O8PRS + H+ => NAD+_C21H27N7O14P2 + Palmitoyl-ACP (n-C16:0ACP)_C27H51N2O8PRS  (cytosol)
   Genes: FAEPRAA2165_03068

25. 3-hydroxyacyl-[acyl-carrier-protein] dehydratase (n-C14:0), EC 2.3.1.-, 2.3.1.85, 2.3.1.86
   (R)-3-Hydroxytetradecanoyl-[acyl-carrier protein]_C25H47N2O9PRS => trans-Tetradec-2-enoyl-[acyl-carrier protein]_C25H45N2O8PRS + H2O_H2O  (cytosol)
   Genes: FAEPRAA2165_03073

26. enoyl-[acyl-carrier-protein] reductase (NADPH) (n-C14:0), EC 2.3.1.86
   NADPH_C21H30N7O17P3 + trans-Tetradec-2-enoyl-[acyl-carrier protein]_C25H45N2O8PRS + H+ => NADP+_C21H28N7O17P3 + Myristoyl-ACP (n-C14:0ACP)_C25H47N2O8PRS  (cytosol)
   Genes: FAEPRAA2165_03068

27. 3-oxoacyl-[acyl-carrier-protein] synthase (n-C16:0), EC 2.3.1.86
   Malonyl-[acyl-carrier protein]_C14H22N2O10PRS + Myristoyl-ACP (n-C14:0ACP)_C25H47N2O8PRS + H+ => CO2_CO2 + acyl carrier protein_C11H21N2O7PRS + 3-Oxohexadecanoyl-[acyl-carrier protein]_C27H49N2O9PRS  (cytosol)
   Genes: FAEPRAA2165_03072

28. enoyl-[acyl-carrier-protein] reductase (NADH) (n-C14:0), EC 2.3.1.-
   NADH_C21H29N7O14P2 + trans-Tetradec-2-enoyl-[acyl-carrier protein]_C25H45N2O8PRS + H+ => NAD+_C21H27N7O14P2 + Myristoyl-ACP (n-C14:0ACP)_C25H47N2O8PRS  (cytosol)
   Genes: FAEPRAA2165_03068

29. 3-hydroxyacyl-[acyl-carrier-protein] dehydratase (n-C12:0), EC 2.3.1.-, 2.3.1.85, 2.3.1.86
   (R)-3-Hydroxydodecanoyl-[acyl-carrier protein]_C23H43N2O9PRS => trans-Dodec-2-enoyl-[acyl-carrier protein]_C23H41N2O8PRS + H2O_H2O  (cytosol)
   Genes: FAEPRAA2165_03073

30. enoyl-[acyl-carrier-protein] reductase (NADPH) (n-C12:0), EC 2.3.1.86
   NADPH_C21H30N7O17P3 + trans-Dodec-2-enoyl-[acyl-carrier protein]_C23H41N2O8PRS + H+ => NADP+_C21H28N7O17P3 + Dodecanoyl-ACP (n-C12:0ACP)_C23H43N2O8PRS  (cytosol)
   Genes: FAEPRAA2165_03068

31. 3-oxoacyl-[acyl-carrier-protein] synthase (n-C14:0), EC 2.3.1.86
   Malonyl-[acyl-carrier protein]_C14H22N2O10PRS + Dodecanoyl-ACP (n-C12:0ACP)_C23H43N2O8PRS + H+ => CO2_CO2 + acyl carrier protein_C11H21N2O7PRS + 3-Oxotetradecanoyl-[acyl-carrier protein]_C25H45N2O9PRS  (cytosol)
   Genes: FAEPRAA2165_03072

32. enoyl-[acyl-carrier-protein] reductase (NADH) (n-C12:0), EC 2.3.1.-
   NADH_C21H29N7O14P2 + trans-Dodec-2-enoyl-[acyl-carrier protein]_C23H41N2O8PRS + H+ => NAD+_C21H27N7O14P2 + Dodecanoyl-ACP (n-C12:0ACP)_C23H43N2O8PRS  (cytosol)
   Genes: FAEPRAA2165_03068

33. 3-hydroxyacyl-[acyl-carrier-protein] dehydratase (n-C10:0), EC 2.3.1.-, 2.3.1.85, 2.3.1.86
   (R)-3-Hydroxydecanoyl-[acyl-carrier protein]_C21H39N2O9PRS => trans-Dec-2-enoyl-[acyl-carrier protein]_C21H37N2O8PRS + H2O_H2O  (cytosol)
   Genes: FAEPRAA2165_03073

34. enoyl-[acyl-carrier-protein] reductase (NADPH) (n-C10:0), EC 2.3.1.86
   NADPH_C21H30N7O17P3 + trans-Dec-2-enoyl-[acyl-carrier protein]_C21H37N2O8PRS + H+ => NADP+_C21H28N7O17P3 + Decanoyl-ACP (n-C10:0ACP)_C21H39N2O8PRS  (cytosol)
   Genes: FAEPRAA2165_03068

35. 3-oxoacyl-[acyl-carrier-protein] synthase (n-C12:0), EC 2.3.1.86
   Malonyl-[acyl-carrier protein]_C14H22N2O10PRS + Decanoyl-ACP (n-C10:0ACP)_C21H39N2O8PRS + H+ => CO2_CO2 + acyl carrier protein_C11H21N2O7PRS + 3-Oxododecanoyl-[acyl-carrier protein]_C23H41N2O9PRS  (cytosol)
   Genes: FAEPRAA2165_03072

36. enoyl-[acyl-carrier-protein] reductase (NADH) (n-C10:0), EC 2.3.1.-
   NADH_C21H29N7O14P2 + trans-Dec-2-enoyl-[acyl-carrier protein]_C21H37N2O8PRS + H+ => NAD+_C21H27N7O14P2 + Decanoyl-ACP (n-C10:0ACP)_C21H39N2O8PRS  (cytosol)
   Genes: FAEPRAA2165_03068

37. trans-2-decenoyl-ACP isomerase
   trans-Dec-2-enoyl-[acyl-carrier protein]_C21H37N2O8PRS <=> cis-dec-3-enoyl-[acyl-carrier protein] (n-C10:1)_C21H37N2O8PRS  (cytosol)
   Genes: FAEPRAA2165_03073

38. 3-oxoacyl-[acyl-carrier-protein] synthase (n-C12:1), EC 2.3.1.41
   Malonyl-[acyl-carrier protein]_C14H22N2O10PRS + cis-dec-3-enoyl-[acyl-carrier protein] (n-C10:1)_C21H37N2O8PRS + H+ => CO2_CO2 + acyl carrier protein_C11H21N2O7PRS + 3-oxo-cis-dodec-5-enoyl-[acyl-carrier protein]_C23H39N2O9PRS  (cytosol)
   Genes: FAEPRAA2165_03072

39. 3-oxoacyl-[acyl-carrier-protein] reductase (n-C12:1), EC 1.1.1.100
   NADPH_C21H30N7O17P3 + 3-oxo-cis-dodec-5-enoyl-[acyl-carrier protein]_C23H39N2O9PRS + H+ => NADP+_C21H28N7O17P3 + (R)-3-hydroxy-cis-dodec-5-enoyl-[acyl-carrier protein]_C23H41N2O9PRS  (cytosol)
   Genes: FAEPRAA2165_00678 and FAEPRAA2165_03071

40. 3-hydroxyacyl-[acyl-carrier-protein] dehydratase (n-C12:1), EC 4.2.1.61
   (R)-3-hydroxy-cis-dodec-5-enoyl-[acyl-carrier protein]_C23H41N2O9PRS => trans-3-cis-5-dodecenoyl-[acyl-carrier protein]_C23H39N2O8PRS + H2O_H2O  (cytosol)
   Genes: FAEPRAA2165_03073

41. enoyl-[acyl-carrier-protein] reductase (NADPH) (n-C12:1), EC 1.3.1.10
   NADPH_C21H30N7O17P3 + trans-3-cis-5-dodecenoyl-[acyl-carrier protein]_C23H39N2O8PRS + H+ => NADP+_C21H28N7O17P3 + cis-dodec-5-enoyl-[acyl-carrier protein] (n-C12:1)_C23H41N2O8PRS  (cytosol)
   Genes: FAEPRAA2165_03068

42. 3-oxoacyl-[acyl-carrier-protein] synthase (n-C14:1), EC 2.3.1.41
   Malonyl-[acyl-carrier protein]_C14H22N2O10PRS + cis-dodec-5-enoyl-[acyl-carrier protein] (n-C12:1)_C23H41N2O8PRS + H+ => CO2_CO2 + acyl carrier protein_C11H21N2O7PRS + 3-oxo-cis-myristol-7-eoyl-[acyl-carrier protein]_C25H43N2O9PRS  (cytosol)
   Genes: FAEPRAA2165_03072

43. 3-oxoacyl-[acyl-carrier-protein] reductase (n-C14:1), EC 1.1.1.100
   NADPH_C21H30N7O17P3 + 3-oxo-cis-myristol-7-eoyl-[acyl-carrier protein]_C25H43N2O9PRS + H+ => NADP+_C21H28N7O17P3 + (R)-3-hydroxy-cis-myristol-7-eoyl-[acyl-carrier protein]_C25H45N2O9PRS  (cytosol)
   Genes: FAEPRAA2165_00678 and FAEPRAA2165_03071

44. 3-hydroxyacyl-[acyl-carrier-protein] dehydratase (n-C14:1), EC 4.2.1.61
   (R)-3-hydroxy-cis-myristol-7-eoyl-[acyl-carrier protein]_C25H45N2O9PRS => trans-3-cis-7-myristoleoyl-[acyl-carrier protein]_C25H43N2O8PRS + H2O_H2O  (cytosol)
   Genes: FAEPRAA2165_03073

45. enoyl-[acyl-carrier-protein] reductase (NADPH) (n-C14:1), EC 1.3.1.10
   NADPH_C21H30N7O17P3 + trans-3-cis-7-myristoleoyl-[acyl-carrier protein]_C25H43N2O8PRS + H+ => NADP+_C21H28N7O17P3 + cis-tetradec-7-enoyl-[acyl-carrier protein] (n-C14:1)_C25H45N2O8PRS  (cytosol)
   Genes: FAEPRAA2165_03068

46. 3-oxoacyl-[acyl-carrier-protein] synthase (n-C16:1), EC 2.3.1.41
   Malonyl-[acyl-carrier protein]_C14H22N2O10PRS + cis-tetradec-7-enoyl-[acyl-carrier protein] (n-C14:1)_C25H45N2O8PRS + H+ => CO2_CO2 + acyl carrier protein_C11H21N2O7PRS + 3-oxo-cis-palm-9-eoyl-[acyl-carrier protein]_C27H47N2O9PRS  (cytosol)
   Genes: FAEPRAA2165_03072

47. 3-oxoacyl-[acyl-carrier-protein] reductase (n-C16:1), EC 1.1.1.100
   NADPH_C21H30N7O17P3 + 3-oxo-cis-palm-9-eoyl-[acyl-carrier protein]_C27H47N2O9PRS + H+ => NADP+_C21H28N7O17P3 + (R)-3-hydroxy-cis-palm-9-eoyl-[acyl-carrier protein]_C27H49N2O9PRS  (cytosol)
   Genes: FAEPRAA2165_00678 and FAEPRAA2165_03071

48. 3-hydroxyacyl-[acyl-carrier-protein] dehydratase (n-C16:1), EC 4.2.1.61
   (R)-3-hydroxy-cis-palm-9-eoyl-[acyl-carrier protein]_C27H49N2O9PRS => trans-3-cis-9-palmitoleoyl-[acyl-carrier protein]_C27H47N2O8PRS + H2O_H2O  (cytosol)
   Genes: FAEPRAA2165_03073

49. enoyl-[acyl-carrier-protein] reductase (NADPH) (n-C16:1), EC 1.3.1.10
   NADPH_C21H30N7O17P3 + trans-3-cis-9-palmitoleoyl-[acyl-carrier protein]_C27H47N2O8PRS + H+ => NADP+_C21H28N7O17P3 + cis-hexadec-9-enoyl-[acyl-carrier protein] (n-C16:1)_C27H49N2O8PRS  (cytosol)
   Genes: FAEPRAA2165_03068

50. 3-oxoacyl-[acyl-carrier-protein] synthase (n-C18:1), EC 2.3.1.179
   Malonyl-[acyl-carrier protein]_C14H22N2O10PRS + cis-hexadec-9-enoyl-[acyl-carrier protein] (n-C16:1)_C27H49N2O8PRS + H+ => CO2_CO2 + acyl carrier protein_C11H21N2O7PRS + 3-oxo-cis-vacc-11-enoyl-[acyl-carrier protein]_C29H51N2O9PRS  (cytosol)
   Genes: FAEPRAA2165_03072

51. 3-oxoacyl-[acyl-carrier-protein] reductase (n-C18:1), EC 1.1.1.100
   NADPH_C21H30N7O17P3 + 3-oxo-cis-vacc-11-enoyl-[acyl-carrier protein]_C29H51N2O9PRS + H+ => NADP+_C21H28N7O17P3 + (R)-3-hydroxy-cis-vacc-11-enoyl-[acyl-carrier protein]_C29H53N2O9PRS  (cytosol)
   Genes: FAEPRAA2165_00678 and FAEPRAA2165_03071

52. 3-hydroxyacyl-[acyl-carrier-protein] dehydratase (n-C18:1), EC 4.2.1.61
   (R)-3-hydroxy-cis-vacc-11-enoyl-[acyl-carrier protein]_C29H53N2O9PRS => trans-3-cis-11-vacceoyl-[acyl-carrier protein]_C29H51N2O8PRS + H2O_H2O  (cytosol)
   Genes: FAEPRAA2165_03073

53. enoyl-[acyl-carrier-protein] reductase (NADPH) (n-C18:1), EC 1.3.1.10
   NADPH_C21H30N7O17P3 + trans-3-cis-11-vacceoyl-[acyl-carrier protein]_C29H51N2O8PRS + H+ => NADP+_C21H28N7O17P3 + cis-octadec-11-enoyl-[acyl-carrier protein] (n-C18:1)_C29H53N2O8PRS  (cytosol)
   Genes: FAEPRAA2165_03068

54. enoyl-[acyl-carrier-protein] reductase (NADH) (n-C18:1), EC 1.3.1.9
   NADH_C21H29N7O14P2 + trans-3-cis-11-vacceoyl-[acyl-carrier protein]_C29H51N2O8PRS + H+ => NAD+_C21H27N7O14P2 + cis-octadec-11-enoyl-[acyl-carrier protein] (n-C18:1)_C29H53N2O8PRS  (cytosol)
   Genes: FAEPRAA2165_03068

55. enoyl-[acyl-carrier-protein] reductase (NADH) (n-C16:1), EC 1.3.1.9
   NADH_C21H29N7O14P2 + trans-3-cis-9-palmitoleoyl-[acyl-carrier protein]_C27H47N2O8PRS + H+ => NAD+_C21H27N7O14P2 + cis-hexadec-9-enoyl-[acyl-carrier protein] (n-C16:1)_C27H49N2O8PRS  (cytosol)
   Genes: FAEPRAA2165_03068

56. enoyl-[acyl-carrier-protein] reductase (NADH) (n-C14:1), EC 1.3.1.9
   NADH_C21H29N7O14P2 + trans-3-cis-7-myristoleoyl-[acyl-carrier protein]_C25H43N2O8PRS + H+ => NAD+_C21H27N7O14P2 + cis-tetradec-7-enoyl-[acyl-carrier protein] (n-C14:1)_C25H45N2O8PRS  (cytosol)
   Genes: FAEPRAA2165_03068

57. enoyl-[acyl-carrier-protein] reductase (NADH) (n-C12:1), EC 1.3.1.9
   NADH_C21H29N7O14P2 + trans-3-cis-5-dodecenoyl-[acyl-carrier protein]_C23H39N2O8PRS + H+ => NAD+_C21H27N7O14P2 + cis-dodec-5-enoyl-[acyl-carrier protein] (n-C12:1)_C23H41N2O8PRS  (cytosol)
   Genes: FAEPRAA2165_03068

58. 3-hydroxyacyl-[acyl-carrier-protein] dehydratase (n-C8:0), EC 2.3.1.-, 2.3.1.85, 2.3.1.86
   (R)-3-Hydroxyoctanoyl-[acyl-carrier protein]_C19H35N2O9PRS => trans-Oct-2-enoyl-[acyl-carrier protein]_C19H33N2O8PRS + H2O_H2O  (cytosol)
   Genes: FAEPRAA2165_03073

59. enoyl-[acyl-carrier-protein] reductase (NADPH) (n-C8:0), EC 2.3.1.86
   NADPH_C21H30N7O17P3 + trans-Oct-2-enoyl-[acyl-carrier protein]_C19H33N2O8PRS + H+ => NADP+_C21H28N7O17P3 + Octanoyl-ACP (n-C8:0ACP)_C19H35N2O8PRS  (cytosol)
   Genes: FAEPRAA2165_03068

60. 3-oxoacyl-[acyl-carrier-protein] synthase (n-C10:0), EC 2.3.1.86
   Malonyl-[acyl-carrier protein]_C14H22N2O10PRS + Octanoyl-ACP (n-C8:0ACP)_C19H35N2O8PRS + H+ => CO2_CO2 + acyl carrier protein_C11H21N2O7PRS + 3-Oxodecanoyl-[acyl-carrier protein]_C21H37N2O9PRS  (cytosol)
   Genes: FAEPRAA2165_03072

61. enoyl-[acyl-carrier-protein] reductase (NADH) (n-C8:0), EC 2.3.1.-
   NADH_C21H29N7O14P2 + trans-Oct-2-enoyl-[acyl-carrier protein]_C19H33N2O8PRS + H+ => NAD+_C21H27N7O14P2 + Octanoyl-ACP (n-C8:0ACP)_C19H35N2O8PRS  (cytosol)
   Genes: FAEPRAA2165_03068

62. 3-hydroxyacyl-[acyl-carrier-protein] dehydratase (n-C6:0), EC 2.3.1.-, 2.3.1.85, 2.3.1.86
   (R)-3-Hydroxyhexanoyl-[acyl-carrier protein]_C17H31N2O9PRS => trans-Hex-2-enoyl-[acyl-carrier protein]_C17H29N2O8PRS + H2O_H2O  (cytosol)
   Genes: FAEPRAA2165_03073

63. enoyl-[acyl-carrier-protein] reductase (NADPH) (n-C6:0), EC 2.3.1.86
   NADPH_C21H30N7O17P3 + trans-Hex-2-enoyl-[acyl-carrier protein]_C17H29N2O8PRS + H+ => NADP+_C21H28N7O17P3 + Hexanoyl-ACP (n-C6:0ACP)_C17H31N2O8PRS  (cytosol)
   Genes: FAEPRAA2165_03068

64. 3-oxoacyl-[acyl-carrier-protein] synthase (n-C8:0), EC 2.3.1.86
   Malonyl-[acyl-carrier protein]_C14H22N2O10PRS + Hexanoyl-ACP (n-C6:0ACP)_C17H31N2O8PRS + H+ => CO2_CO2 + acyl carrier protein_C11H21N2O7PRS + 3-Oxooctanoyl-[acyl-carrier protein]_C19H33N2O9PRS  (cytosol)
   Genes: FAEPRAA2165_03072

65. enoyl-[acyl-carrier-protein] reductase (NADH) (n-C6:0), EC 2.3.1.-
   NADH_C21H29N7O14P2 + trans-Hex-2-enoyl-[acyl-carrier protein]_C17H29N2O8PRS + H+ => NAD+_C21H27N7O14P2 + Hexanoyl-ACP (n-C6:0ACP)_C17H31N2O8PRS  (cytosol)
   Genes: FAEPRAA2165_03068

66. 3-hydroxyacyl-[acyl-carrier-protein] dehydratase (n-C4:0), EC 4.2.1.58
   (3R)-3-Hydroxyacyl-[acyl-carrier protein]_C15H27N2O9PRS => But-2-enoyl-[acyl-carrier protein]_C15H25N2O8PRS + H2O_H2O  (cytosol)
   Genes: FAEPRAA2165_03073

67. enoyl-[acyl-carrier-protein] reductase (NADPH) (n-C4:0), EC 2.3.1.86
   NADPH_C21H30N7O17P3 + But-2-enoyl-[acyl-carrier protein]_C15H25N2O8PRS + H+ => NADP+_C21H28N7O17P3 + Butyryl-ACP (n-C4:0ACP)_C15H27N2O8PRS  (cytosol)
   Genes: FAEPRAA2165_03068

68. 3-oxoacyl-[acyl-carrier-protein] synthase (n-C6:0), EC 2.3.1.86
   Malonyl-[acyl-carrier protein]_C14H22N2O10PRS + Butyryl-ACP (n-C4:0ACP)_C15H27N2O8PRS + H+ => CO2_CO2 + acyl carrier protein_C11H21N2O7PRS + 3-Oxohexanoyl-[acyl-carrier protein]_C17H29N2O9PRS  (cytosol)
   Genes: FAEPRAA2165_03072

69. enoyl-[acyl-carrier-protein] reductase (NADH) (n-C4:0), EC 2.3.1.-
   NADH_C21H29N7O14P2 + But-2-enoyl-[acyl-carrier protein]_C15H25N2O8PRS + H+ => NAD+_C21H27N7O14P2 + Butyryl-ACP (n-C4:0ACP)_C15H27N2O8PRS  (cytosol)
   Genes: FAEPRAA2165_03068

70. UDPgalactopyranose mutase, EC 5.4.99.9
   UDPgalactose_C15H24N2O17P2 => UDP-D-galacto-1,4-furanose_C15H22N2O17P2  (cytosol)
   Genes: FAEPRAA2165_01246

71. glucose-1-phosphate thymidylyltransferase, EC 2.7.7.24
   D-Glucose 1-phosphate_C6H13O9P + dTTP_C10H17N2O14P3 + H+ => Diphosphate_H4O7P2 + dTDPglucose_C16H26N2O16P2  (cytosol)
   Genes: FAEPRAA2165_03480

72. dTDPglucose 4,6-dehydratase, EC 4.2.1.46
   dTDPglucose_C16H26N2O16P2 => dTDP-4-dehydro-6-deoxy-D-glucose_C16H22N2O15P2 + H2O_H2O  (cytosol)
   Genes: FAEPRAA2165_03483

73. dTDP-4-dehydrorhamnose 3,5-epimerase, EC 5.1.3.13
   dTDP-4-dehydro-6-deoxy-D-glucose_C16H22N2O15P2 => dTDP-4-dehydro-6-deoxy-L-mannose_C16H24N2O15P2  (cytosol)
   Genes: FAEPRAA2165_02978

74. dTDP-4-dehydrorhamnose reductase, EC 1.1.1.133
   NADPH_C21H30N7O17P3 + dTDP-4-dehydro-6-deoxy-L-mannose_C16H24N2O15P2 + H+ => NADP+_C21H28N7O17P3 + dTDP-L-rhamnose_C16H26N2O15P2  (cytosol)
   Genes: FAEPRAA2165_02430 and FAEPRAA2165_03481

75. glucosamine-1-phosphate N-acetyltransferase, EC 2.3.1.157, 2.3.1.4
   Acetyl-CoA_C23H38N7O17P3S + D-Glucosamine 1-phosphate_C6H14NO8P => Coenzyme A_C21H36N7O16P3S + H+ + N-Acetyl-D-glucosamine 1-phosphate_C8H14NO9P  (cytosol)
   Genes: FAEPRAA2165_00662

76. fatty-acid-CoA ligase (decanoate transport via vectoral Co-A coupling)
   Coenzyme A_C21H36N7O16P3S [cytosol] + H+ [extraorganism] + Decanoate (n-C10:0)_C10H20O2 [extraorganism] + ATP_C10H16N5O13P3 [cytosol] => Diphosphate_H4O7P2 [cytosol] + AMP_C10H14N5O7P [cytosol] + Decanoyl-CoA (n-C10:0CoA)_C31H54N7O17P3S [cytosol] + H+ [cytosol]
   Genes: FAEPRAA2165_01215

77. fatty-acid-CoA ligase (dodecanoate transport via vectoral Co-A coupling)
   Coenzyme A_C21H36N7O16P3S [cytosol] + H+ [extraorganism] + Dodecanoate (n-C12:0)_C12H24O2 [extraorganism] + ATP_C10H16N5O13P3 [cytosol] => Diphosphate_H4O7P2 [cytosol] + AMP_C10H14N5O7P [cytosol] + Dodecanoyl-CoA (n-C12:0CoA)_C33H58N7O17P3S [cytosol] + H+ [cytosol]
   Genes: FAEPRAA2165_01215

78. fatty-acid-CoA ligase (tetradecanoate transport via vectoral Co-A coupling)
   Coenzyme A_C21H36N7O16P3S [cytosol] + H+ [extraorganism] + tetradecanoate (n-C14:0)_C14H28O2 [extraorganism] + ATP_C10H16N5O13P3 [cytosol] => Diphosphate_H4O7P2 [cytosol] + AMP_C10H14N5O7P [cytosol] + Tetradecanoyl-CoA (n-C14:0CoA)_C35H62N7O17P3S [cytosol] + H+ [cytosol]
   Genes: FAEPRAA2165_01215

79. fatty-acid-CoA ligase (tetradecenoate transport via vectoral Co-A coupling)
   Coenzyme A_C21H36N7O16P3S [cytosol] + H+ [extraorganism] + tetradecenoate (n-C14:1)_C14H25O2 [extraorganism] + ATP_C10H16N5O13P3 [cytosol] => Diphosphate_H4O7P2 [cytosol] + AMP_C10H14N5O7P [cytosol] + Tetradecenoyl-CoA (n-C14:1CoA)_C35H56N7O17P3S [cytosol] + H+ [cytosol]
   Genes: FAEPRAA2165_01215

80. fatty-acid-CoA ligase (hexadecanoate transport via vectoral Co-A coupling)
   Coenzyme A_C21H36N7O16P3S [cytosol] + H+ [extraorganism] + Hexadecanoate (n-C16:0)_C16H32O2 [extraorganism] + ATP_C10H16N5O13P3 [cytosol] => Diphosphate_H4O7P2 [cytosol] + AMP_C10H14N5O7P [cytosol] + Palmitoyl-CoA (n-C16:0CoA)_C37H66N7O17P3S [cytosol] + H+ [cytosol]
   Genes: FAEPRAA2165_01215

81. fatty-acid-CoA ligase (hexadecenoate transport via vectoral Co-A coupling)
   Coenzyme A_C21H36N7O16P3S [cytosol] + H+ [extraorganism] + Hexadecenoate (n-C16:1)_C16H29O2 [extraorganism] + ATP_C10H16N5O13P3 [cytosol] => Diphosphate_H4O7P2 [cytosol] + AMP_C10H14N5O7P [cytosol] + Hexadecenoyl-CoA (n-C16:1CoA)_C37H60N7O17P3S [cytosol] + H+ [cytosol]
   Genes: FAEPRAA2165_01215

82. fatty-acid-CoA ligase (octadecanoate transport via vectoral Co-A coupling)
   Coenzyme A_C21H36N7O16P3S [cytosol] + H+ [extraorganism] + octadecanoate (n-C18:0)_C18H36O2 [extraorganism] + ATP_C10H16N5O13P3 [cytosol] => Diphosphate_H4O7P2 [cytosol] + AMP_C10H14N5O7P [cytosol] + Stearoyl-CoA (n-C18:0CoA)_C39H70N7O17P3S [cytosol] + H+ [cytosol]
   Genes: FAEPRAA2165_01215

83. fatty-acid-CoA ligase (octadecenoate transport via vectoral Co-A coupling)
   Coenzyme A_C21H36N7O16P3S [cytosol] + H+ [extraorganism] + octadecenoate (n-C18:1)_C18H33O2 [extraorganism] + ATP_C10H16N5O13P3 [cytosol] => Diphosphate_H4O7P2 [cytosol] + AMP_C10H14N5O7P [cytosol] + Octadecenoyl-CoA (n-C18:1CoA)_C39H64N7O17P3S [cytosol] + H+ [cytosol]
   Genes: FAEPRAA2165_01215

84. fatty-acid-CoA ligase (hexanoate transport via vectoral Co-A coupling)
   Coenzyme A_C21H36N7O16P3S [cytosol] + H+ [extraorganism] + Hexanoate (n-C6:0)_C6H12O2 [extraorganism] + ATP_C10H16N5O13P3 [cytosol] => Diphosphate_H4O7P2 [cytosol] + AMP_C10H14N5O7P [cytosol] + Hexanoyl-CoA (n-C6:0CoA)_C27H46N7O17P3S [cytosol] + H+ [cytosol]
   Genes: FAEPRAA2165_01215

85. fatty-acid-CoA ligase (octanoate transport via vectoral Co-A coupling)
   Coenzyme A_C21H36N7O16P3S [cytosol] + H+ [extraorganism] + octanoate (n-C8:0)_C8H16O2 [extraorganism] + ATP_C10H16N5O13P3 [cytosol] => Diphosphate_H4O7P2 [cytosol] + AMP_C10H14N5O7P [cytosol] + Octanoyl-CoA (n-C8:0CoA)_C29H50N7O17P3S [cytosol] + H+ [cytosol]
   Genes: FAEPRAA2165_01215

86. UDP-N-acetylglucosamine diphosphorylase, EC 2.7.7.23
   UTP_C9H15N2O15P3 + H+ + N-Acetyl-D-glucosamine 1-phosphate_C8H14NO9P => Diphosphate_H4O7P2 + UDP-N-acetyl-D-glucosamine_C17H27N3O17P2  (cytosol)
   Genes: FAEPRAA2165_00662

87. UDP-N-acetylglucosamine 1-carboxyvinyltransferase, EC 2.5.1.7
   UDP-N-acetyl-D-glucosamine_C17H27N3O17P2 + Phosphoenolpyruvate_C3H5O6P => UDP-N-acetyl-3-O-(1-carboxyvinyl)-D-glucosamine_C20H29N3O19P2 + Phosphate_H3O4P  (cytosol)
   Genes: FAEPRAA2165_03439

88. UDP-N-acetylenolpyruvoylglucosamine reductase, EC 1.3.1.98
   NADPH_C21H30N7O17P3 + UDP-N-acetyl-3-O-(1-carboxyvinyl)-D-glucosamine_C20H29N3O19P2 + H+ => NADP+_C21H28N7O17P3 + UDP-N-acetylmuramate_C20H31N3O19P2  (cytosol)
   Genes: FAEPRAA2165_02363

89. UDP-N-acetylmuramoyl-L-alanine synthetase, EC 6.3.2.8
   UDP-N-acetylmuramate_C20H31N3O19P2 + ATP_C10H16N5O13P3 + L-Alanine_C3H7NO2 => UDP-N-acetylmuramoyl-L-alanine_C23H36N4O20P2 + ADP_C10H15N5O10P2 + H+ + Phosphate_H3O4P  (cytosol)
   Genes: FAEPRAA2165_01049

90. UDP-N-acetylmuramoyl-L-alanyl-D-glutamate synthetase, EC 6.3.2.9
   D-Glutamate_C5H9NO4 + UDP-N-acetylmuramoyl-L-alanine_C23H36N4O20P2 + ATP_C10H16N5O13P3 => UDP-N-acetylmuramoyl-L-alanyl-D-glutamate_C28H43N5O23P2 + ADP_C10H15N5O10P2 + H+ + Phosphate_H3O4P  (cytosol)
   Genes: FAEPRAA2165_01556

91. UDP-N-acetylmuramoyl-L-alanyl-D-glutamyl-meso-2,6-diaminopimelate synthetase, EC 6.3.2.13
   meso-2,6-Diaminoheptanedioate_C7H14N2O4 + UDP-N-acetylmuramoyl-L-alanyl-D-glutamate_C28H43N5O23P2 + ATP_C10H16N5O13P3 => UDP-N-acetylmuramoyl-L-alanyl-D-gamma-glutamyl-meso-2,6-diaminopimelate_C35H55N7O26P2 + ADP_C10H15N5O10P2 + H+ + Phosphate_H3O4P  (cytosol)
   Genes: FAEPRAA2165_00622

Genes: FAEPRAA2165_01327, FAEPRAA2165_00615, FAEPRAA2165_03439, FAEPRAA2165_02363, FAEPRAA2165_00745, FAEPRAA2165_01017, FAEPRAA2165_01049, FAEPRAA2165_01556, FAEPRAA2165_00622, FAEPRAA2165_01016, FAEPRAA2165_00628, FAEPRAA2165_01293, FAEPRAA2165_00625, FAEPRAA2165_00284, FAEPRAA2165_00678, FAEPRAA2165_03071, FAEPRAA2165_03073, FAEPRAA2165_03068, FAEPRAA2165_03072, FAEPRAA2165_01215, FAEPRAA2165_01246, FAEPRAA2165_03480, FAEPRAA2165_03483, FAEPRAA2165_02978, FAEPRAA2165_02430, FAEPRAA2165_03481, FAEPRAA2165_00662